# Glycine, serine and threonine metabolism - Brucella anthropi ATCC 49188
KEGG pathway oan00260
Organism: Brucella anthropi ATCC 49188 (Prokaryotes > Bacteria > Alphaproteobacteria > Brucella)
Derived from the reference map by orthology, which does not show that the pathway is active here.
Class: Metabolism > Amino acid metabolism

Serine is derived from 3-phospho-D-glycerate, an intermediate of glycolysis, and glycine is derived from serine. Threonine is an essential amino acid, which animals cannot synthesize. In bacteria and plants, threonine is derived from aspartate.

Threonine biosynthesis, aspartate => homoserine => threonine (module M00018, complete in this genome):
(1) L-Aspartate => 4-Phospho-L-aspartate. ATP + L-Aspartate <=> ADP + 4-Phospho-L-aspartate (R00480, EC 2.7.2.4). Catalysed by aspartate kinase: Oant_1034.
(2) 4-Phospho-L-aspartate => L-Aspartate 4-semialdehyde. L-Aspartate 4-semialdehyde + Orthophosphate + NADP+ <=> 4-Phospho-L-aspartate + NADPH + H+ (R02291, EC 1.2.1.11). Catalysed by aspartate-semialdehyde dehydrogenase: Oant_3290.
(3) L-Aspartate 4-semialdehyde <=> L-Homoserine. L-Homoserine + NAD+ <=> L-Aspartate 4-semialdehyde + NADH + H+ (R01773, EC 1.1.1.3). Catalysed by homoserine dehydrogenase: Oant_1917. Alternatively: L-Homoserine + NADP+ <=> L-Aspartate 4-semialdehyde + NADPH + H+ (R01775, EC 1.1.1.3). Catalysed by homoserine dehydrogenase: Oant_1917.
(4) L-Homoserine => O-Phospho-L-homoserine. ATP + L-Homoserine <=> ADP + O-Phospho-L-homoserine (R01771, EC 2.7.1.39). Catalysed by homoserine kinase type II: Oant_0590.
(5) O-Phospho-L-homoserine => L-Threonine. O-Phospho-L-homoserine + H2O <=> L-Threonine + Orthophosphate (R01466, EC 4.2.3.1). Catalysed by threonine synthase: Oant_0599, Oant_0665.

Ectoine degradation, ectoine => aspartate (module M00919, complete in this genome):
(1) Ectoine => N(alpha)-Acetyl-L-2,4-diaminobutyrate. Ectoine + H2O <=> N(alpha)-Acetyl-L-2,4-diaminobutyrate (R09800, EC 3.5.4.44). Catalysed by ectoine hydrolase: Oant_3467.
(2) N(alpha)-Acetyl-L-2,4-diaminobutyrate => L-2,4-Diaminobutanoate. N(alpha)-Acetyl-L-2,4-diaminobutyrate + H2O <=> L-2,4-Diaminobutanoate + Acetate (R09801, EC 3.5.1.125). Catalysed by N2-acetyl-L-2,4-diaminobutanoate deacetylase: Oant_3466.
(3) L-2,4-Diaminobutanoate => L-Aspartate 4-semialdehyde. L-Glutamate + L-Aspartate 4-semialdehyde <=> 2-Oxoglutarate + L-2,4-Diaminobutanoate (R06977, EC 2.6.1.76). Catalysed by L-2,4-diaminobutyrate transaminase: Oant_3472.
(4) L-Aspartate 4-semialdehyde => L-Aspartate. L-Aspartate 4-semialdehyde + NAD+ + H2O <=> L-Aspartate + NADH + H+ (R09805, EC 1.2.1.-). Catalysed by aspartate-semialdehyde dehydrogenase: Oant_3471.

Serine biosynthesis, glycerate-3P => serine (module M00020, complete in this genome):
(1) 3-Phospho-D-glycerate <=> 3-Phosphonooxypyruvate. 3-Phospho-D-glycerate + NAD+ <=> 3-Phosphonooxypyruvate + NADH + H+ (R01513, EC 1.1.1.95). Catalysed by D-3-phosphoglycerate dehydrogenase / 2-oxoglutarate reductase: Oant_1229, Oant_3104.
(2) 3-Phosphonooxypyruvate <=> O-Phospho-L-serine. O-Phospho-L-serine + 2-Oxoglutarate <=> 3-Phosphonooxypyruvate + L-Glutamate (R04173, EC 2.6.1.52). Catalysed by phosphoserine aminotransferase: Oant_1228.
(3) O-Phospho-L-serine => L-Serine. O-Phospho-L-serine + H2O <=> L-Serine + Orthophosphate (R00582, EC 3.1.3.3). Catalysed by phosphoserine phosphatase: Oant_1800.

Betaine biosynthesis, choline => betaine (module M00555, complete in this genome):
(1) Choline => Betaine aldehyde. Choline + Acceptor <=> Betaine aldehyde + Reduced acceptor (R01025, EC 1.1.99.1). Catalysed by choline dehydrogenase: Oant_2709.
(2) Betaine aldehyde => Betaine. Betaine aldehyde + NAD+ + H2O <=> Betaine + NADH + 2 H+ (R02565, EC 1.2.1.8). Catalysed by betaine-aldehyde dehydrogenase: Oant_2710. Alternatively: Betaine aldehyde + NADP+ + H2O <=> Betaine + NADPH + 2 H+ (R02566, EC 1.2.1.8). Catalysed by betaine-aldehyde dehydrogenase: Oant_2710.

Glycine cleavage system (module M00621, complete in this genome):
(1) Glycine + Lipoylprotein <=> [Protein]-S8-aminomethyldihydrolipoyllysine + CO2 (R03425, EC 1.4.4.2). Catalysed by glycine cleavage system P protein (glycine dehydrogenase): Oant_3862.
(2) [Protein]-S8-aminomethyldihydrolipoyllysine + Tetrahydrofolate <=> Dihydrolipoylprotein + 5,10-Methylenetetrahydrofolate + Ammonia (R04125, EC 2.1.2.10). Catalysed by glycine cleavage system T protein (aminomethyltransferase): Oant_3864.
(3) Dihydrolipoylprotein => Lipoylprotein. Dihydrolipoylprotein + NAD+ <=> Lipoylprotein + NADH + H+ (R03815, EC 1.8.1.4). Catalysed by dihydrolipoyl dehydrogenase: Oant_0938, Oant_2063, Oant_3554.
(4) From the substrate of step 2: Glycine + Tetrahydrofolate => Ammonia + 5,10-Methylenetetrahydrofolate. Glycine + Tetrahydrofolate + NAD+ <=> 5,10-Methylenetetrahydrofolate + Ammonia + CO2 + NADH + H+ (R01221, EC 1.4.1.27). Catalysed by glycine cleavage system P protein (glycine dehydrogenase): Oant_3862; dihydrolipoyl dehydrogenase: Oant_0938, Oant_2063, Oant_3554; glycine cleavage system T protein (aminomethyltransferase): Oant_3864; glycine cleavage system H protein: Oant_3863.

Betaine degradation, bacteria, betaine => pyruvate (module M00975, partly present):
(1) Betaine => N,N-Dimethylglycine. Betaine + NADH + H+ + Oxygen <=> N,N-Dimethylglycine + NAD+ + Formaldehyde + H2O (R13016, EC 1.14.13.251). Catalysed by glycine betaine monooxygenase A: Oant_1712; glycine betaine monooxygenase B: Oant_1711.
(2) N,N-Dimethylglycine => Sarcosine. Reaction R01564 or R01565 or R13028. No gene is listed for this step.
(3) Sarcosine => Glycine. Sarcosine + H2O + Oxygen <=> Glycine + Formaldehyde + Hydrogen peroxide (R00610, EC 1.5.3.1). Catalysed by sarcosine oxidase, subunit alpha: Oant_0303; sarcosine oxidase, subunit beta: Oant_0301; sarcosine oxidase, subunit delta: Oant_0302; sarcosine oxidase, subunit gamma: Oant_0304. Alternatively: Sarcosine + Tetrahydrofolate + Oxygen <=> Glycine + 5,10-Methylenetetrahydrofolate + Hydrogen peroxide (R12967, EC 1.5.3.24). Catalysed by sarcosine oxidase, subunit alpha: Oant_0303; sarcosine oxidase, subunit beta: Oant_0301; sarcosine oxidase, subunit delta: Oant_0302; sarcosine oxidase, subunit gamma: Oant_0304.
(4) Glycine <=> L-Serine. 5,10-Methylenetetrahydrofolate + Glycine + H2O <=> Tetrahydrofolate + L-Serine (R00945, EC 2.1.2.1). Catalysed by glycine hydroxymethyltransferase: Oant_2530.
(5) L-Serine => Pyruvate. L-Serine <=> Pyruvate + Ammonia (R00220, EC 4.3.1.17, 4.3.1.19). Catalysed by L-serine dehydratase: Oant_2016; threonine dehydratase: Oant_2138, Oant_3469.

Further reactions:
  N(gamma)-Acetyldiaminobutyrate => Ectoine. N(gamma)-Acetyldiaminobutyrate <=> H2O + Ectoine (R06979, EC 4.2.1.108). Catalysed by L-ectoine synthase: Oant_2796.
  L-Cystathionine <=> L-Cysteine. L-Cystathionine + H2O <=> L-Cysteine + Ammonia + 2-Oxobutanoate (R01001, EC 4.4.1.1). Catalysed by cystathionine gamma-lyase: Oant_4374.
  5-Hydroxyectoine <=> (2S,3S)-2-Acetamido-3-hydroxy-4-aminobutyrate. 5-Hydroxyectoine + H2O <=> (2S,3S)-2-Acetamido-3-hydroxy-4-aminobutyrate (R13638, EC 3.5.4.44). Catalysed by ectoine hydrolase: Oant_3467.
  (2S,3S)-2-Acetamido-3-hydroxy-4-aminobutyrate => 4-Amino-L-allothreonine. (2S,3S)-2-Acetamido-3-hydroxy-4-aminobutyrate + H2O <=> 4-Amino-L-allothreonine + Acetate (R13639, EC 3.5.1.125). Catalysed by N2-acetyl-L-2,4-diaminobutanoate deacetylase: Oant_3466.
  L-Threonine <=> Glycine. L-Threonine <=> Glycine + Acetaldehyde (R00751, EC 4.1.2.48). Catalysed by threonine aldolase: Oant_4278.
  Glycine => 5-Aminolevulinate. Succinyl-CoA + Glycine <=> 5-Aminolevulinate + CoA + CO2 (R00830, EC 2.3.1.37). Catalysed by 5-aminolevulinate synthase: Oant_0412.
  Glycine <=> L-Allothreonine. L-Allothreonine <=> Glycine + Acetaldehyde (R06171, EC 4.1.2.48). Catalysed by threonine aldolase: Oant_4278.
  L-Threonine => 2-Oxobutanoate. L-Threonine <=> 2-Oxobutanoate + Ammonia (R00996, EC 4.3.1.19). Catalysed by threonine dehydratase: Oant_2138, Oant_3469.
  L-Serine <=> D-Serine (R00589, EC 5.1.1.10). Catalysed by amino-acid racemase: Oant_0550.
  L-Serine => Phosphatidylserine. CDP-diacylglycerol + L-Serine <=> CMP + Phosphatidylserine (R01800, EC 2.7.8.8). Catalysed by CDP-diacylglycerol---serine O-phosphatidyltransferase: Oant_0557.
  L-Serine => L-Tryptophan. L-Serine + Indoleglycerol phosphate <=> L-Tryptophan + D-Glyceraldehyde 3-phosphate + H2O (R02722, EC 4.2.1.20). Catalysed by tryptophan synthase alpha chain: Oant_0812; tryptophan synthase beta chain: Oant_0810.
  D-Glycerate <=> Hydroxypyruvate. D-Glycerate + NAD+ <=> Hydroxypyruvate + NADH + H+ (R01388, EC 1.1.1.81). Catalysed by glyoxylate/hydroxypyruvate reductase: Oant_0010, Oant_4836.
  D-Glycerate <=> Hydroxypyruvate. D-Glycerate + NADP+ <=> Hydroxypyruvate + NADPH + H+ (R01392, EC 1.1.1.79, 1.1.1.81). Catalysed by glyoxylate/hydroxypyruvate reductase: Oant_0010, Oant_4836.
  D-Glycerate => 2-Phospho-D-glycerate. D-Glycerate + ATP <=> 2-Phospho-D-glycerate + ADP (R08572, EC 2.7.1.165). Catalysed by glycerate 2-kinase: Oant_0461, Oant_4591.
  2-Phospho-D-glycerate <=> 3-Phospho-D-glycerate (R01518, EC 5.4.2.11). Catalysed by 2,3-bisphosphoglycerate-dependent phosphoglycerate mutase: Oant_1329.

Modules complete in this genome:
  Serine biosynthesis, glycerate-3P => serine (M00020)
  Threonine biosynthesis, aspartate => homoserine => threonine (M00018)
  Betaine biosynthesis, choline => betaine (M00555)
  Glycine cleavage system (M00621)
  Ectoine degradation, ectoine => aspartate (M00919)
